Cardiolipin Biosynthesis CL(14:0/18:4(6Z,9Z,12Z,15Z)/20:3(11Z,14Z,17Z)/18:0) (SMP0201398, PW203091)

Organism: Homo sapiens
Category: Metabolite Pathway / Metabolic

Description
Cardiolipin (CL) is an important component of the inner mitochondrial membrane where it constitutes about 20% of the total lipid composition. It is essential for the optimal function of numerous enzymes that are involved in mitochondrial energy metabolism (Wikipedia). Cardiolipin biosynthesis occurs mainly in the mitochondria, but there also exists an alternative synthesis route for CDP-diacylglycerol that takes place in the endoplasmic reticulum. This second route may supplement this pathway. All membrane-localized enzymes are coloured dark green in the image. First, dihydroxyacetone phosphate (or glycerone phosphate) from glycolysis is used by the cytosolic enzyme glycerol-3-phosphate dehydrogenase [NAD(+)] to synthesize sn-glycerol 3-phosphate. Second, the mitochondrial outer membrane enzyme glycerol-3-phosphate acyltransferase esterifies an acyl-group to the sn-1 position of sn-glycerol 3-phosphate to form 1-acyl-sn-glycerol 3-phosphate (lysophosphatidic acid or LPA). Third, the enzyme 1-acyl-sn-glycerol-3-phosphate acyltransferase converts LPA into phosphatidic acid (PA or 1,2-diacyl-sn-glycerol 3-phosphate) by esterifying an acyl-group to the sn-2 position of the glycerol backbone. PA is then transferred to the inner mitochondrial membrane to continue cardiolipin synthesis. Fourth, magnesium-dependent phosphatidate cytidylyltransferase catalyzes the conversion of PA into CDP-diacylglycerol. Fifth, CDP-diacylglycerol--glycerol-3-phosphate 3-phosphatidyltransferase synthesizes phosphatidylglycerophosphate (PGP). Sixth, phosphatidylglycerophosphatase and protein-tyrosine phosphatase dephosphorylates PGP to form phosphatidylglycerol (PG). Last, cardiolipin synthase catalyzes the synthesis of cardiolipin by transferring a phosphatidyl group from a second CDP-diacylglycerol to PG. It requires a divalent metal cation cofactor.

Proteins
Glycerol-3-phosphate dehydrogenase [NAD(+)], cytoplasmic (GPD1, P21695); 1-Acyl-sn-glycerol-3-phosphate acyltransferase epsilon (AGPAT5, Q9NUQ2); Phosphatidate cytidylyltransferase 2 (CDS2, O95674); CDP-diacylglycerol--glycerol-3-phosphate 3-phosphatidyltransferase, mitochondrial (PGS1, Q32NB8); Phosphatidylglycerophosphatase and protein-tyrosine phosphatase 1 (PTPMT1, Q8WUK0); Cardiolipin synthase (CRLS1, Q9UJA2); Glycerol-3-phosphate acyltransferase

Genes in the diagram
GPAM

Metabolites
Coenzyme A; Cytidine monophosphate; Cytidine triphosphate; Dihydroxyacetone phosphate; Glycerol 3-phosphate; Hydrogen Ion; LysoPA(14:0/0:0); NAD; NADH; PA(14:0/18:4(6Z,9Z,12Z,15Z)); PG(16:0/16:0); Phosphate; Pyrophosphate; Stearidonoyl-CoA; Tetradecanoyl-CoA ; Water

Reactions among these elements
1. Dihydroxyacetone phosphate + NADH => Glycerol 3-phosphate + NAD; catalyst: Glycerol-3-phosphate dehydrogenase [NAD(+)], cytoplasmic (GPD1)
2. Tetradecanoyl-CoA  + Glycerol 3-phosphate => Coenzyme A + LysoPA(14:0/0:0); catalyst: Glycerol-3-phosphate acyltransferase (GPAM), glycerol-3-phosphate acyltransferase
3. LysoPA(14:0/0:0) + Stearidonoyl-CoA => Coenzyme A + PA(14:0/18:4(6Z,9Z,12Z,15Z)); catalyst: 1-Acyl-sn-glycerol-3-phosphate acyltransferase epsilon

References
PMID 16678169, PMID 21173190, PMID 22409430, PMID 18238778, PMID 16460752, PMID 24549054, PMID 7772607, PMID 14702039, PMID 17974005